Fatty acid metabolism - Streptomyces genisteinicus
KEGG pathway sgj01212
Organism: Streptomyces genisteinicus (Prokaryotes > Bacteria > Actinomycetota > Streptomyces)
Projected from a reference pathway through KEGG orthologs, so not all of it need apply to this organism.
Class: Pathway map

## Fatty acid biosynthesis, elongation (module M00083, complete in this genome)
1. Acetyl-[acyl-carrier protein] + Malonyl-[acyl-carrier protein] => Acetoacetyl-[acp]. Acetyl-[acyl-carrier protein] + Malonyl-[acyl-carrier protein] <=> Acetoacetyl-[acp] + CO2 + Acyl-carrier protein (R04355, EC 2.3.1.179). Catalysed by 3-oxoacyl-[acyl-carrier-protein] synthase II: IAG43_09555, IAG43_17220, IAG43_17230, IAG43_25630.
2. Acetoacetyl-[acp] => (3R)-3-Hydroxybutanoyl-[acyl-carrier protein]. (3R)-3-Hydroxybutanoyl-[acyl-carrier protein] + NADP+ <=> Acetoacetyl-[acp] + NADPH + H+ (R04533, EC 1.1.1.100). Catalysed by 3-oxoacyl-[acyl-carrier protein] reductase: IAG43_01750, fabG (IAG43_04110), fabG (IAG43_06590), IAG43_06705, fabG (IAG43_17305), IAG43_18230, IAG43_26830.
3. (3R)-3-Hydroxybutanoyl-[acyl-carrier protein] => But-2-enoyl-[acyl-carrier protein]. (3R)-3-Hydroxybutanoyl-[acyl-carrier protein] <=> But-2-enoyl-[acyl-carrier protein] + H2O (R04428, EC 4.2.1.59). Catalysed by 3-hydroxyacyl-[acyl-carrier-protein] dehydratase: IAG43_17295, IAG43_17300.
4. But-2-enoyl-[acyl-carrier protein] => Butyryl-[acp]. Butyryl-[acp] + NADP+ <=> But-2-enoyl-[acyl-carrier protein] + NADPH + H+ (R04430, EC 1.3.1.104). Catalysed by enoyl-[acyl-carrier protein] reductase III: IAG43_17255.
5. Butyryl-[acp] + Malonyl-[acyl-carrier protein] => 3-Oxohexanoyl-[acp]. Butyryl-[acp] + Malonyl-[acyl-carrier protein] <=> 3-Oxohexanoyl-[acp] + CO2 + Acyl-carrier protein (R04952, EC 2.3.1.179). Catalysed by 3-oxoacyl-[acyl-carrier-protein] synthase II: IAG43_09555, IAG43_17220, IAG43_17230, IAG43_25630.
6. 3-Oxohexanoyl-[acp] => (3R)-3-Hydroxyhexanoyl-[acyl-carrier protein]. (3R)-3-Hydroxyhexanoyl-[acyl-carrier protein] + NADP+ <=> 3-Oxohexanoyl-[acp] + NADPH + H+ (R04953, EC 1.1.1.100). Catalysed by 3-oxoacyl-[acyl-carrier protein] reductase: IAG43_01750, fabG, IAG43_06705, IAG43_18230, IAG43_26830.
7. (3R)-3-Hydroxyhexanoyl-[acyl-carrier protein] => trans-Hex-2-enoyl-[acp]. (3R)-3-Hydroxyhexanoyl-[acyl-carrier protein] <=> trans-Hex-2-enoyl-[acp] + H2O (R04954, EC 4.2.1.59). Catalysed by 3-hydroxyacyl-[acyl-carrier-protein] dehydratase: IAG43_17295, IAG43_17300.
8. trans-Hex-2-enoyl-[acp] => Hexanoyl-[acp]. Hexanoyl-[acp] + NADP+ <=> trans-Hex-2-enoyl-[acp] + NADPH + H+ (R04956, EC 1.3.1.104). Catalysed by enoyl-[acyl-carrier protein] reductase III: IAG43_17255.
9. Hexanoyl-[acp] + Malonyl-[acyl-carrier protein] => 3-Oxooctanoyl-[acp]. Hexanoyl-[acp] + Malonyl-[acyl-carrier protein] <=> 3-Oxooctanoyl-[acp] + CO2 + Acyl-carrier protein (R04957, EC 2.3.1.179). Catalysed by 3-oxoacyl-[acyl-carrier-protein] synthase II: IAG43_09555, IAG43_17220, IAG43_17230, IAG43_25630.
10. 3-Oxooctanoyl-[acp] => (3R)-3-Hydroxyoctanoyl-[acyl-carrier protein]. (3R)-3-Hydroxyoctanoyl-[acyl-carrier protein] + NADP+ <=> 3-Oxooctanoyl-[acp] + NADPH + H+ (R04536, EC 1.1.1.100). Catalysed by 3-oxoacyl-[acyl-carrier protein] reductase: IAG43_01750, fabG, IAG43_06705, IAG43_18230, IAG43_26830.
11. (3R)-3-Hydroxyoctanoyl-[acyl-carrier protein] => trans-Oct-2-enoyl-[acp]. (3R)-3-Hydroxyoctanoyl-[acyl-carrier protein] <=> trans-Oct-2-enoyl-[acp] + H2O (R04537, EC 4.2.1.59). Catalysed by 3-hydroxyacyl-[acyl-carrier-protein] dehydratase: IAG43_17295, IAG43_17300.
12. trans-Oct-2-enoyl-[acp] => Octanoyl-[acp]. Octanoyl-[acp] + NADP+ <=> trans-Oct-2-enoyl-[acp] + NADPH + H+ (R04959, EC 1.3.1.104). Catalysed by enoyl-[acyl-carrier protein] reductase III: IAG43_17255.
13. Octanoyl-[acp] + Malonyl-[acyl-carrier protein] => 3-Oxodecanoyl-[acp]. Octanoyl-[acp] + Malonyl-[acyl-carrier protein] <=> 3-Oxodecanoyl-[acp] + CO2 + Acyl-carrier protein (R04960, EC 2.3.1.179). Catalysed by 3-oxoacyl-[acyl-carrier-protein] synthase II: IAG43_09555, IAG43_17220, IAG43_17230, IAG43_25630.
14. 3-Oxodecanoyl-[acp] => (3R)-3-Hydroxydecanoyl-[acyl-carrier protein]. (3R)-3-Hydroxydecanoyl-[acyl-carrier protein] + NADP+ <=> 3-Oxodecanoyl-[acp] + NADPH (R04534, EC 1.1.1.100). Catalysed by 3-oxoacyl-[acyl-carrier protein] reductase: IAG43_01750, fabG, IAG43_06705, IAG43_18230, IAG43_26830.
15. (3R)-3-Hydroxydecanoyl-[acyl-carrier protein] => trans-Dec-2-enoyl-[acp]. (3R)-3-Hydroxydecanoyl-[acyl-carrier protein] <=> trans-Dec-2-enoyl-[acp] + H2O (R04535, EC 4.2.1.59). Catalysed by 3-hydroxyacyl-[acyl-carrier-protein] dehydratase: IAG43_17295, IAG43_17300.
16. trans-Dec-2-enoyl-[acp] => Decanoyl-[acp]. Decanoyl-[acp] + NADP+ <=> trans-Dec-2-enoyl-[acp] + NADPH + H+ (R04962, EC 1.3.1.104). Catalysed by enoyl-[acyl-carrier protein] reductase III: IAG43_17255.
17. Decanoyl-[acp] + Malonyl-[acyl-carrier protein] => 3-Oxododecanoyl-[acp]. Decanoyl-[acp] + Malonyl-[acyl-carrier protein] <=> 3-Oxododecanoyl-[acp] + CO2 + Acyl-carrier protein (R04963, EC 2.3.1.179). Catalysed by 3-oxoacyl-[acyl-carrier-protein] synthase II: IAG43_09555, IAG43_17220, IAG43_17230, IAG43_25630.
18. 3-Oxododecanoyl-[acp] => (3R)-3-Hydroxydodecanoyl-[acyl-carrier protein]. (3R)-3-Hydroxydodecanoyl-[acyl-carrier protein] + NADP+ <=> 3-Oxododecanoyl-[acp] + NADPH + H+ (R04964, EC 1.1.1.100). Catalysed by 3-oxoacyl-[acyl-carrier protein] reductase: IAG43_01750, fabG, IAG43_06705, IAG43_18230, IAG43_26830.
19. (3R)-3-Hydroxydodecanoyl-[acyl-carrier protein] => trans-Dodec-2-enoyl-[acp]. (3R)-3-Hydroxydodecanoyl-[acyl-carrier protein] <=> trans-Dodec-2-enoyl-[acp] + H2O (R04965, EC 4.2.1.59). Catalysed by 3-hydroxyacyl-[acyl-carrier-protein] dehydratase: IAG43_17295, IAG43_17300.
20. trans-Dodec-2-enoyl-[acp] => Dodecanoyl-[acyl-carrier protein]. Dodecanoyl-[acyl-carrier protein] + NADP+ <=> trans-Dodec-2-enoyl-[acp] + NADPH + H+ (R04725, EC 1.3.1.104). Catalysed by enoyl-[acyl-carrier protein] reductase III: IAG43_17255.
21. Dodecanoyl-[acyl-carrier protein] + Malonyl-[acyl-carrier protein] => 3-Oxotetradecanoyl-[acp]. Dodecanoyl-[acyl-carrier protein] + Malonyl-[acyl-carrier protein] <=> 3-Oxotetradecanoyl-[acp] + CO2 + Acyl-carrier protein (R04726, EC 2.3.1.179). Catalysed by 3-oxoacyl-[acyl-carrier-protein] synthase II: IAG43_09555, IAG43_17220, IAG43_17230, IAG43_25630.
22. 3-Oxotetradecanoyl-[acp] => (3R)-3-Hydroxytetradecanoyl-[acyl-carrier protein]. (3R)-3-Hydroxytetradecanoyl-[acyl-carrier protein] + NADP+ <=> 3-Oxotetradecanoyl-[acp] + NADPH + H+ (R04566, EC 1.1.1.100). Catalysed by 3-oxoacyl-[acyl-carrier protein] reductase: IAG43_01750, fabG, IAG43_06705, IAG43_18230, IAG43_26830.
23. (3R)-3-Hydroxytetradecanoyl-[acyl-carrier protein] => trans-Tetradec-2-enoyl-[acp]. (3R)-3-Hydroxytetradecanoyl-[acyl-carrier protein] <=> trans-Tetradec-2-enoyl-[acp] + H2O (R04568, EC 4.2.1.59). Catalysed by 3-hydroxyacyl-[acyl-carrier-protein] dehydratase: IAG43_17295, IAG43_17300.
24. trans-Tetradec-2-enoyl-[acp] => Tetradecanoyl-[acp]. Tetradecanoyl-[acp] + NADP+ <=> trans-Tetradec-2-enoyl-[acp] + NADPH + H+ (R04967, EC 1.3.1.104). Catalysed by enoyl-[acyl-carrier protein] reductase III: IAG43_17255.
25. Tetradecanoyl-[acp] + Malonyl-[acyl-carrier protein] => 3-Oxohexadecanoyl-[acp]. Tetradecanoyl-[acp] + Malonyl-[acyl-carrier protein] <=> 3-Oxohexadecanoyl-[acp] + CO2 + Acyl-carrier protein (R04968, EC 2.3.1.179). Catalysed by 3-oxoacyl-[acyl-carrier-protein] synthase II: IAG43_09555, IAG43_17220, IAG43_17230, IAG43_25630.
26. 3-Oxohexadecanoyl-[acp] => (3R)-3-Hydroxypalmitoyl-[acyl-carrier protein]. (3R)-3-Hydroxypalmitoyl-[acyl-carrier protein] + NADP+ <=> 3-Oxohexadecanoyl-[acp] + NADPH + H+ (R04543, EC 1.1.1.100). Catalysed by 3-oxoacyl-[acyl-carrier protein] reductase: IAG43_01750, fabG, IAG43_06705, IAG43_18230, IAG43_26830.
27. (3R)-3-Hydroxypalmitoyl-[acyl-carrier protein] => trans-Hexadec-2-enoyl-[acp]. (3R)-3-Hydroxypalmitoyl-[acyl-carrier protein] <=> trans-Hexadec-2-enoyl-[acp] + H2O (R04544, EC 4.2.1.59). Catalysed by 3-hydroxyacyl-[acyl-carrier-protein] dehydratase: IAG43_17295, IAG43_17300.
28. trans-Hexadec-2-enoyl-[acp] => Hexadecanoyl-[acp]. Hexadecanoyl-[acp] + NADP+ <=> trans-Hexadec-2-enoyl-[acp] + NADPH + H+ (R04970, EC 1.3.1.104). Catalysed by enoyl-[acyl-carrier protein] reductase III: IAG43_17255.

## beta-Oxidation (module M00087, complete in this genome)
1. Palmitoyl-CoA => trans-Hexadec-2-enoyl-CoA. Palmitoyl-CoA + FAD <=> trans-Hexadec-2-enoyl-CoA + FADH2 (R01279, EC 1.3.3.6, 1.3.8.7). Catalysed by acyl-CoA oxidase: IAG43_03415; acyl-CoA dehydrogenase: IAG43_05850, IAG43_11045, IAG43_24795, IAG43_25345, IAG43_32110.
2. trans-Hexadec-2-enoyl-CoA <=> (S)-3-Hydroxyhexadecanoyl-CoA. (S)-3-Hydroxyhexadecanoyl-CoA <=> trans-Hexadec-2-enoyl-CoA + H2O (R04738, EC 4.2.1.17). Catalysed by enoyl-CoA hydratase: IAG43_02305, IAG43_13465; 3-hydroxyacyl-CoA dehydrogenase / enoyl-CoA hydratase / 3-hydroxybutyryl-CoA epimerase: IAG43_28225, IAG43_29180.
3. (S)-3-Hydroxyhexadecanoyl-CoA <=> 3-Oxopalmitoyl-CoA. (S)-3-Hydroxyhexadecanoyl-CoA + NAD+ <=> 3-Oxopalmitoyl-CoA + NADH + H+ (R04737, EC 1.1.1.35). Catalysed by 3-hydroxyacyl-CoA dehydrogenase / enoyl-CoA hydratase / 3-hydroxybutyryl-CoA epimerase: IAG43_28225, IAG43_29180.
4. 3-Oxopalmitoyl-CoA <=> Tetradecanoyl-CoA + Acetyl-CoA. Tetradecanoyl-CoA + Acetyl-CoA <=> CoA + 3-Oxopalmitoyl-CoA (R03991, EC 2.3.1.16). Catalysed by acetyl-CoA acyltransferase: IAG43_25950.
5. Tetradecanoyl-CoA => trans-Tetradec-2-enoyl-CoA. Tetradecanoyl-CoA + FAD <=> trans-Tetradec-2-enoyl-CoA + FADH2 (R03990, EC 1.3.3.6, 1.3.8.7). Catalysed by acyl-CoA oxidase: IAG43_03415; acyl-CoA dehydrogenase: IAG43_05850, IAG43_11045, IAG43_24795, IAG43_25345, IAG43_32110.
6. trans-Tetradec-2-enoyl-CoA <=> (S)-3-Hydroxytetradecanoyl-CoA. (S)-3-Hydroxytetradecanoyl-CoA <=> trans-Tetradec-2-enoyl-CoA + H2O (R04740, EC 4.2.1.17). Catalysed by enoyl-CoA hydratase: IAG43_02305, IAG43_13465; 3-hydroxyacyl-CoA dehydrogenase / enoyl-CoA hydratase / 3-hydroxybutyryl-CoA epimerase: IAG43_28225, IAG43_29180.
7. (S)-3-Hydroxytetradecanoyl-CoA <=> 3-Oxotetradecanoyl-CoA. (S)-3-Hydroxytetradecanoyl-CoA + NAD+ <=> 3-Oxotetradecanoyl-CoA + NADH (R04739, EC 1.1.1.35). Catalysed by 3-hydroxyacyl-CoA dehydrogenase / enoyl-CoA hydratase / 3-hydroxybutyryl-CoA epimerase: IAG43_28225, IAG43_29180.
8. 3-Oxotetradecanoyl-CoA <=> Lauroyl-CoA + Acetyl-CoA. Lauroyl-CoA + Acetyl-CoA <=> CoA + 3-Oxotetradecanoyl-CoA (R03858, EC 2.3.1.16). Catalysed by acetyl-CoA acyltransferase: IAG43_25950.
9. Lauroyl-CoA => 2-trans-Dodecenoyl-CoA. Lauroyl-CoA + FAD <=> 2-trans-Dodecenoyl-CoA + FADH2 (R03857, EC 1.3.3.6, 1.3.8.7). Catalysed by acyl-CoA oxidase: IAG43_03415; acyl-CoA dehydrogenase: IAG43_05850, IAG43_11045, IAG43_24795, IAG43_25345, IAG43_32110.
10. 2-trans-Dodecenoyl-CoA <=> (S)-3-Hydroxydodecanoyl-CoA. (S)-3-Hydroxydodecanoyl-CoA <=> 2-trans-Dodecenoyl-CoA + H2O (R04170, EC 4.2.1.17). Catalysed by enoyl-CoA hydratase: IAG43_02305, IAG43_13465; 3-hydroxyacyl-CoA dehydrogenase / enoyl-CoA hydratase / 3-hydroxybutyryl-CoA epimerase: IAG43_28225, IAG43_29180.
11. (S)-3-Hydroxydodecanoyl-CoA <=> 3-Oxododecanoyl-CoA. (S)-3-Hydroxydodecanoyl-CoA + NAD+ <=> 3-Oxododecanoyl-CoA + NADH + H+ (R04741, EC 1.1.1.35). Catalysed by 3-hydroxyacyl-CoA dehydrogenase / enoyl-CoA hydratase / 3-hydroxybutyryl-CoA epimerase: IAG43_28225, IAG43_29180.
12. 3-Oxododecanoyl-CoA <=> Decanoyl-CoA + Acetyl-CoA. Decanoyl-CoA + Acetyl-CoA <=> CoA + 3-Oxododecanoyl-CoA (R04742, EC 2.3.1.16). Catalysed by acetyl-CoA acyltransferase: IAG43_25950.
13. Decanoyl-CoA => trans-Dec-2-enoyl-CoA. Decanoyl-CoA + FAD <=> trans-Dec-2-enoyl-CoA + FADH2 (R04754, EC 1.3.3.6, 1.3.8.7). Catalysed by acyl-CoA oxidase: IAG43_03415; acyl-CoA dehydrogenase: IAG43_05850, IAG43_11045, IAG43_24795, IAG43_25345, IAG43_32110.
14. trans-Dec-2-enoyl-CoA <=> (S)-Hydroxydecanoyl-CoA. (S)-Hydroxydecanoyl-CoA <=> trans-Dec-2-enoyl-CoA + H2O (R04744, EC 4.2.1.17). Catalysed by enoyl-CoA hydratase: IAG43_02305, IAG43_13465; 3-hydroxyacyl-CoA dehydrogenase / enoyl-CoA hydratase / 3-hydroxybutyryl-CoA epimerase: IAG43_28225, IAG43_29180.
15. (S)-Hydroxydecanoyl-CoA <=> 3-Oxodecanoyl-CoA. Reaction R04743. No gene is listed for this step.
16. 3-Oxodecanoyl-CoA <=> Octanoyl-CoA + Acetyl-CoA. Octanoyl-CoA + Acetyl-CoA <=> CoA + 3-Oxodecanoyl-CoA (R03778, EC 2.3.1.16). Catalysed by acetyl-CoA acyltransferase: IAG43_25950.
17. Octanoyl-CoA => trans-Oct-2-enoyl-CoA. Octanoyl-CoA + FAD <=> trans-Oct-2-enoyl-CoA + FADH2 (R03777, EC 1.3.3.6, 1.3.8.7). Catalysed by acyl-CoA oxidase: IAG43_03415; acyl-CoA dehydrogenase: IAG43_05850, IAG43_11045, IAG43_24795, IAG43_25345, IAG43_32110.
18. trans-Oct-2-enoyl-CoA <=> (S)-3-Hydroxyoctanoyl-CoA. (S)-3-Hydroxyoctanoyl-CoA <=> trans-Oct-2-enoyl-CoA + H2O (R04746, EC 4.2.1.17). Catalysed by enoyl-CoA hydratase: IAG43_02305, IAG43_13465; 3-hydroxyacyl-CoA dehydrogenase / enoyl-CoA hydratase / 3-hydroxybutyryl-CoA epimerase: IAG43_28225, IAG43_29180.
19. (S)-3-Hydroxyoctanoyl-CoA <=> 3-Oxooctanoyl-CoA. (S)-3-Hydroxyoctanoyl-CoA + NAD+ <=> 3-Oxooctanoyl-CoA + NADH + H+ (R04745, EC 1.1.1.35). Catalysed by 3-hydroxyacyl-CoA dehydrogenase / enoyl-CoA hydratase / 3-hydroxybutyryl-CoA epimerase: IAG43_28225, IAG43_29180.
20. 3-Oxooctanoyl-CoA <=> Hexanoyl-CoA + Acetyl-CoA. Hexanoyl-CoA + Acetyl-CoA <=> CoA + 3-Oxooctanoyl-CoA (R04747, EC 2.3.1.16). Catalysed by acetyl-CoA acyltransferase: IAG43_25950.
21. Hexanoyl-CoA => trans-Hex-2-enoyl-CoA. Hexanoyl-CoA + FAD <=> trans-Hex-2-enoyl-CoA + FADH2 (R04751, EC 1.3.3.6, 1.3.8.7). Catalysed by acyl-CoA oxidase: IAG43_03415; acyl-CoA dehydrogenase: IAG43_05850, IAG43_11045, IAG43_24795, IAG43_25345, IAG43_32110.
22. trans-Hex-2-enoyl-CoA <=> (S)-Hydroxyhexanoyl-CoA. (S)-Hydroxyhexanoyl-CoA <=> trans-Hex-2-enoyl-CoA + H2O (R04749, EC 4.2.1.17). Catalysed by enoyl-CoA hydratase: IAG43_02305, IAG43_13465; 3-hydroxyacyl-CoA dehydrogenase / enoyl-CoA hydratase / 3-hydroxybutyryl-CoA epimerase: IAG43_28225, IAG43_29180.
23. (S)-Hydroxyhexanoyl-CoA <=> 3-Oxohexanoyl-CoA. (S)-Hydroxyhexanoyl-CoA + NAD+ <=> 3-Oxohexanoyl-CoA + NADH + H+ (R04748, EC 1.1.1.35). Catalysed by 3-hydroxyacyl-CoA dehydrogenase / enoyl-CoA hydratase / 3-hydroxybutyryl-CoA epimerase: IAG43_28225, IAG43_29180.
24. 3-Oxohexanoyl-CoA <=> Butanoyl-CoA + Acetyl-CoA. Acetyl-CoA + Butanoyl-CoA <=> CoA + 3-Oxohexanoyl-CoA (R01177, EC 2.3.1.16, 2.3.1.9). Catalysed by acetyl-CoA C-acetyltransferase: IAG43_12455, IAG43_18235, IAG43_22035, IAG43_28220, IAG43_29175; acetyl-CoA acyltransferase: IAG43_25950.
25. Butanoyl-CoA <=> Crotonoyl-CoA. Butanoyl-CoA + FAD <=> FADH2 + Crotonoyl-CoA (R01175, EC 1.3.3.6, 1.3.8.7). Catalysed by acyl-CoA oxidase: IAG43_03415; acyl-CoA dehydrogenase: IAG43_05850, IAG43_11045, IAG43_24795, IAG43_25345, IAG43_32110.
26. Crotonoyl-CoA <=> (S)-3-Hydroxybutanoyl-CoA. (S)-3-Hydroxybutanoyl-CoA <=> Crotonoyl-CoA + H2O (R03026, EC 4.2.1.17). Catalysed by enoyl-CoA hydratase: IAG43_02305, IAG43_13465; 3-hydroxyacyl-CoA dehydrogenase / enoyl-CoA hydratase / 3-hydroxybutyryl-CoA epimerase: IAG43_28225, IAG43_29180.
27. (S)-3-Hydroxybutanoyl-CoA <=> Acetoacetyl-CoA. (S)-3-Hydroxybutanoyl-CoA + NAD+ <=> Acetoacetyl-CoA + NADH + H+ (R01975, EC 1.1.1.35). Catalysed by 3-hydroxyacyl-CoA dehydrogenase / enoyl-CoA hydratase / 3-hydroxybutyryl-CoA epimerase: IAG43_28225, IAG43_29180.
28. Acetoacetyl-CoA <=> Acetyl-CoA. 2 Acetyl-CoA <=> CoA + Acetoacetyl-CoA (R00238, EC 2.3.1.16, 2.3.1.9). Catalysed by acetyl-CoA C-acetyltransferase: IAG43_12455, IAG43_18235, IAG43_22035, IAG43_28220, IAG43_29175; acetyl-CoA acyltransferase: IAG43_25950.

## Fatty acid biosynthesis, initiation (module M00082, partly present)
1. Acetyl-CoA => Malonyl-CoA. ATP + Acetyl-CoA + HCO3- <=> ADP + Orthophosphate + Malonyl-CoA (R00742, EC 6.4.1.2). Catalysed by acetyl-CoA/propionyl-CoA/long-chain acyl-CoA carboxylase, biotin carboxylase, biotin carboxyl carrier protein: IAG43_11090, IAG43_19860.
2. Malonyl-CoA => Malonyl-[acyl-carrier protein]. Malonyl-CoA + Acyl-carrier protein <=> CoA + Malonyl-[acyl-carrier protein] (R01626, EC 2.3.1.39). Catalysed by [acyl-carrier-protein] S-malonyltransferase: IAG43_09540, IAG43_17285.
3. From the substrate of step 1: Acetyl-CoA => Acetyl-[acyl-carrier protein]. Reaction R01624. No gene is listed for this step.
4. Acetyl-[acyl-carrier protein] + Malonyl-[acyl-carrier protein] => Acetoacetyl-[acp]. Reaction R04355 (IAG43_09555, IAG43_17220, IAG43_17230, IAG43_25630), as in step 1 of module M00083.
  Alternative to steps 3-4: Acetyl-CoA + Malonyl-[acyl-carrier protein] => Acetoacetyl-[acp]. Acetyl-CoA + Malonyl-[acyl-carrier protein] <=> Acetoacetyl-[acp] + CoA + CO2 (R10707, EC 2.3.1.180). Catalysed by 3-oxoacyl-[acyl-carrier-protein] synthase III: IAG43_09545, IAG43_25640, IAG43_27495.

## Further reactions
  (6Z,9Z,12Z,15Z,18Z,21Z)-Tetracosahexaenoyl-CoA => (2E,6Z,9Z,12Z,15Z,18Z,21Z)-Tetracosaheptaenoyl-CoA. (6Z,9Z,12Z,15Z,18Z,21Z)-Tetracosahexaenoyl-CoA + Oxygen <=> (2E,6Z,9Z,12Z,15Z,18Z,21Z)-Tetracosaheptaenoyl-CoA + Hydrogen peroxide (R07934, EC 1.3.3.6). Catalysed by acyl-CoA oxidase: IAG43_03415.
  (6Z,9Z,12Z,15Z,18Z)-Tetracosapentaenoyl-CoA => (2E,6Z,9Z,12Z,15Z,18Z)-Tetracosahexaenoyl-CoA. (6Z,9Z,12Z,15Z,18Z)-Tetracosapentaenoyl-CoA + Oxygen <=> (2E,6Z,9Z,12Z,15Z,18Z)-Tetracosahexaenoyl-CoA + Hydrogen peroxide (R07950, EC 1.3.3.6). Catalysed by acyl-CoA oxidase: IAG43_03415.
  Hexadecanoic acid => Palmitoyl-CoA. ATP + Hexadecanoic acid + CoA <=> AMP + Palmitoyl-CoA + Diphosphate (R01280, EC 6.2.1.3). Catalysed by long-chain-fatty-acid---CoA ligase: IAG43_01985, IAG43_05870, IAG43_08050, IAG43_10055, IAG43_18240, IAG43_27470, IAG43_29185, IAG43_32195.
  Hexadecanoyl-[acp] => 3-Oxostearoyl-[acp]. Hexadecanoyl-[acp] + Malonyl-[acyl-carrier protein] <=> 3-Oxostearoyl-[acp] + Acyl-carrier protein + CO2 (R07762, EC 2.3.1.179). Catalysed by 3-oxoacyl-[acyl-carrier-protein] synthase II: IAG43_09555, IAG43_17220, IAG43_17230, IAG43_25630.
  3-Oxostearoyl-[acp] => (3R)-3-Hydroxyoctadecanoyl-[acyl-carrier protein]. 3-Oxostearoyl-[acp] + NADPH + H+ <=> (3R)-3-Hydroxyoctadecanoyl-[acyl-carrier protein] + NADP+ (R07763, EC 1.1.1.100). Catalysed by 3-oxoacyl-[acyl-carrier protein] reductase: IAG43_01750, fabG, IAG43_06705, IAG43_18230, IAG43_26830.
  (3R)-3-Hydroxyoctadecanoyl-[acyl-carrier protein] => (2E)-Octadecenoyl-[acp]. (3R)-3-Hydroxyoctadecanoyl-[acyl-carrier protein] <=> (2E)-Octadecenoyl-[acp] + H2O (R07764, EC 2.3.1.-, 4.2.1.-). Catalysed by 3-hydroxyacyl-[acyl-carrier-protein] dehydratase: IAG43_17295, IAG43_17300.
  Links Octadecanoyl-[acyl-carrier protein] and Oleoyl-[acyl-carrier protein]. Octadecanoyl-[acyl-carrier protein] + 2 Reduced ferredoxin + Oxygen + 2 H+ <=> Oleoyl-[acyl-carrier protein] + 2 Oxidized ferredoxin + 2 H2O (R03370, EC 1.14.19.2). Catalysed by acyl-[acyl-carrier protein] desaturase: IAG43_28125.
  Links Stearoyl-CoA and Oleoyl-CoA. Stearoyl-CoA + 2 Ferrocytochrome b5 + Oxygen + 2 H+ <=> Oleoyl-CoA + 2 Ferricytochrome b5 + 2 H2O (R02222, EC 1.14.19.1). Catalysed by stearoyl-CoA desaturase (Delta-9 desaturase): IAG43_12745.
  Links Stearoyl-CoA and Oleoyl-CoA. Stearoyl-CoA + NADPH + H+ + Oxygen <=> Oleoyl-CoA + NADP+ + 2 H2O (R12048, EC 1.14.19.-). Catalysed by NADPH-dependent stearoyl-CoA 9-desaturase: IAG43_32895; stearoyl-CoA 9-desaturase NADPH oxidoreductase: IAG43_32890.

## Modules complete in this genome
  beta-Oxidation, acyl-CoA synthesis (M00086)
  Fatty acid biosynthesis, elongation (M00083)
  beta-Oxidation (M00087)
